Fabibacter (bioasp/seed2lp): Sulfur metabolism
Organism: Roseivirga pacifica
4 reactions and 4 genes.
The model file names no subsystems; reactions are grouped by the subsystem or pathway that their identifiers have in BiGG, VMH, KEGG or MetaCyc, so a group may be only a fragment of its pathway.

reaction | equation | compartment | EC | gene rule | PMID
Adenosine 5'-phosphosulfate reductase; | Adenosine 5'-phosphosulfate + Reduced thioredoxin => AMP + 2 H+ + Sulfite + Oxidized thioredoxin | cytosol | 1.8.4.10 | BMW98_RS19170 [WP_090260936_1] | -
Sulfite reductase (NADPH2) | 5 H+ + 3 NADPH + Sulfite => 3 H2O + Hydrogen sulfide + 3 NADP+ | cytosol | 1.8.1.2 | BMW98_RS16990 [WP_090260116_1] and BMW98_RS19190 [WP_090260944_1] | -
FMNH2 dependent monooxygenase | Reduced FMN + O2 + Taurine => Aminoacetaldehyde + FMN + H+ + H2O + Sulfite | cytosol | - | - | -
Aminoacetaldehyde oxidation | Aminoacetaldehyde + H2O + NAD+ => Glycine + 2 H+ + NADH | cytosol | - | BMW98_RS15350 [WP_090259523_1] | -

Genes: BMW98_RS15350, BMW98_RS19170, BMW98_RS16990, BMW98_RS19190